One subsystem of modelPP_PH20 (edkerk/pcSecYeastSpecies), a genome-scale metabolic model of Komagataella phaffii GS115: 6212 reactions and 186 genes (part 5 of 31).
The model file names no subsystems; reactions are grouped by the subsystem or pathway that their identifiers have in BiGG, VMH, KEGG or MetaCyc, so a group may be only a fragment of its pathway.

- PAS_chr4_0213_folding [mitochondrion] => RPIx_no_2_rvs_complex [cytoplasm]. RPIx_no_2_rvs_complex_formation, no gene assigned.
- PAS_FragB_0009_peptide [cytoplasm] => PAS_FragB_0009_peptide [mitochondrion]. Importing PAS_FragB_0009 into m, no gene assigned.
- PAS_FragB_0009_subunit [mitochondrion] => PAS_FragB_0009_subunit [cytoplasm]. export PAS_FragB_0009 subunit from m, no gene assigned.
- PAS_FragB_0019_peptide [cytoplasm] => PAS_FragB_0019_peptide [nucleus]. Importing PAS_FragB_0019 into n, no gene assigned.
- PAS_FragB_0019_subunit [nucleus] => PAS_FragB_0019_subunit [cytoplasm]. export PAS_FragB_0019 subunit from n, no gene assigned.
- 14 H2O [cytoplasm] + 14 ATP [cytoplasm] + PAS_FragB_0040_translocate_3 [cytoplasm] => 14 H+ [cytoplasm] + 14 Phosphate [cytoplasm] + 14 ADP [cytoplasm] + PAS_FragB_0040 [endoplasmic reticulum]. PAS_FragB_0040_Post_translation_PSTA_sec_BIP_NEFS_complex, no gene assigned.
- H2O [cytoplasm] + PAS_FragB_0040_translocate_3 [cytoplasm] => PAS_FragB_0040 [endoplasmic reticulum] + PAS_FragB_0040_sp [endoplasmic reticulum]. PAS_FragB_0040_Signal peptidase, no gene assigned.
- PAS_FragB_0040_sp [endoplasmic reticulum] => PAS_FragB_0040_sp [cytoplasm]. PAS_FragB_0040_export sp to cytosol, no gene assigned.
- 8 Ubiquitin_for_Transfer [cytoplasm] + PAS_FragB_0040_OG_M1_M9_misf_G5 [endoplasmic reticulum] => 8 Ubiquitin [cytoplasm] + PAS_FragB_0040_OG_M1_M9_misf_G6 [cytoplasm]. PAS_FragB_0040_OG_M1_M9_Survaliancecplx formation of misfoled protein_Yos9p_Hrd1p_Hrd3p, no gene assigned.
- PAS_FragB_0040_OG_M1_M9_misf_G6 [cytoplasm] => 2 N-Acetyl-D-glucosamine 1-phosphate [cytoplasm] + 8 D-Mannose [endoplasmic reticulum] + PAS_FragB_0040_misfolding [cytoplasm]. PAS FragB 0040 OG M1 M9 ERAD sec Dsk2p Rad23p Png1p Uba1p complex, no gene assigned.
- PAS_FragB_0040_OG_M1_M8_COP_coated [endoplasmic reticulum] => PAS_FragB_0040_OG_M1_M8_COP_coated [cytoplasm]. PAS_FragB_0040_OG_M1_M8_COPII_common_ERGLA_Sec12p_Sar1p_Sec23p_Sec24p_Erv29p COPII formation, no gene assigned.
- H2O [cytoplasm] + GTP [cytoplasm] + PAS_FragB_0040_OG_M1_M8_COP_coated [cytoplasm] => H+ [cytoplasm] + Phosphate [cytoplasm] + GDP [cytoplasm] + PAS_FragB_0040_OG_M1_M8 [Golgi]. PAS_FragB_0040_OG_M1_M8_COPII_common_ERGLA_Ypt1p_Uso1p_Bet3p_Bet5p_Trs20p_Trs23p_Trs31p_Trs33p COPII fusion, no gene assigned.
- 2 H2O [cytoplasm] + 2 GTP [cytoplasm] + PAS_FragB_0040_OG_M1_M8_GNG_G4_GOG_G1_mature [Golgi] => 2 H+ [cytoplasm] + 2 Phosphate [cytoplasm] + 2 GDP [cytoplasm] + PAS_FragB_0040_OG_M1_M8_GNG_G4_GOG_G1_mature_COPI_G1 [cytoplasm]. PAS FragB 0040 OG M1 M8 GNG G4 GOG G1 mature GLER COPI formation Arf1p Gea2p Rer1p Erd2p Cop1p Sec26p Sec27p Sec21p Ret2p Sec28p Ret3p, no gene assigned.
- PAS_FragB_0040_OG_M1_M8_GNG_G4_GOG_G1_mature_COPI_G1 [cytoplasm] => PAS_FragB_0040_mature [endoplasmic reticulum]. PAS FragB 0040 OG M1 M8 GNG G4 GOG G1 mature GLER COPI uncoating and fission Rer1p Ret2p Cop1p Sec27p Sec21p Bet1p, no gene assigned.
- PAS_FragB_0042_peptide [cytoplasm] => PAS_FragB_0042_peptide [mitochondrion]. Importing PAS_FragB_0042 into m, no gene assigned.
- PAS_FragB_0042_subunit [mitochondrion] => PAS_FragB_0042_subunit [cytoplasm]. export PAS_FragB_0042 subunit from m, no gene assigned.
- PAS_FragB_0053_peptide [cytoplasm] => PAS_FragB_0053_peptide [mitochondrion]. Importing PAS_FragB_0053 into m, no gene assigned.
- PAS_FragB_0053_subunit [mitochondrion] => PAS_FragB_0053_subunit [cytoplasm]. export PAS_FragB_0053 subunit from m, no gene assigned.
- 16 H2O [cytoplasm] + 16 ATP [cytoplasm] + PAS_c034_0024_translocate_3 [cytoplasm] => 16 H+ [cytoplasm] + 16 Phosphate [cytoplasm] + 16 ADP [cytoplasm] + PAS_c034_0024 [endoplasmic reticulum]. PAS_c034_0024_Post_translation_PSTA_sec_BIP_NEFS_complex, no gene assigned.
- H2O [cytoplasm] + PAS_c034_0024_translocate_3 [cytoplasm] => PAS_c034_0024 [endoplasmic reticulum] + PAS_c034_0024_sp [endoplasmic reticulum]. PAS_c034_0024_Signal peptidase, no gene assigned.
- PAS_c034_0024_sp [endoplasmic reticulum] => PAS_c034_0024_sp [cytoplasm]. PAS_c034_0024_export sp to cytosol, no gene assigned.
- 8 Ubiquitin_for_Transfer [cytoplasm] + PAS_c034_0024_misf_G5 [endoplasmic reticulum] => 8 Ubiquitin [cytoplasm] + PAS_c034_0024_misf_G6 [cytoplasm]. PAS_c034_0024_Survaliancecplx formation of misfoled protein_Yos9p_Hrd1p_Hrd3p, no gene assigned.
- PAS_c034_0024_COP_coated [endoplasmic reticulum] => PAS_c034_0024_COP_coated [cytoplasm]. PAS_c034_0024_COPII_common_ERGLA_Sec12p_Sar1p_Sec23p_Sec24p_Erv29p COPII formation, no gene assigned.
- H2O [cytoplasm] + GTP [cytoplasm] + PAS_c034_0024_COP_coated [cytoplasm] => H+ [cytoplasm] + Phosphate [cytoplasm] + GDP [cytoplasm] + PAS_c034_0024 [Golgi]. PAS_c034_0024_COPII_common_ERGLA_Ypt1p_Uso1p_bug1p_Bet3p_Bet5p_Trs20p_Trs23p_Trs31p_Trs33p COPII fusion, no gene assigned.
- H2O [cytoplasm] + GTP [cytoplasm] + PAS_c034_0024_mature [Golgi] => H+ [cytoplasm] + Phosphate [cytoplasm] + GDP [cytoplasm] + PAS_c034_0024_folding [cell envelope]. PAS c034 0024 mature LDSV Arf1p Sec3p Sec5p Sec6p Sec8p Sec10p Sec15p Exo70p Exo84p Sec4p Chc1p Clc1p, no gene assigned.
- PAS_c034_0024_folding [cell envelope] => BTNt2i_no_1_fwd_complex [cytoplasm]. BTNt2i_no_1_fwd_complex_formation, no gene assigned.
- PAS_c034_0024_folding [cell envelope] => PNTOt2_no_1_fwd_complex [cytoplasm]. PNTOt2_no_1_fwd_complex_formation, no gene assigned.
- PAS_c034_0024_folding [cell envelope] => PNTOt2_no_1_rvs_complex [cytoplasm]. PNTOt2_no_1_rvs_complex_formation, no gene assigned.
- 7 H2O [cytoplasm] + 7 ATP [cytoplasm] + PAS_c034_0025_translocate_3 [cytoplasm] => 7 H+ [cytoplasm] + 7 Phosphate [cytoplasm] + 7 ADP [cytoplasm] + PAS_c034_0025 [endoplasmic reticulum]. PAS_c034_0025_Post_translation_PSTA_sec_BIP_NEFS_complex, no gene assigned.
- H2O [cytoplasm] + PAS_c034_0025_translocate_3 [cytoplasm] => PAS_c034_0025 [endoplasmic reticulum] + PAS_c034_0025_sp [endoplasmic reticulum]. PAS_c034_0025_Signal peptidase, no gene assigned.
- PAS_c034_0025_sp [endoplasmic reticulum] => PAS_c034_0025_sp [cytoplasm]. PAS_c034_0025_export sp to cytosol, no gene assigned.
- 8 Ubiquitin_for_Transfer [cytoplasm] + PAS_c034_0025_misf_G5 [endoplasmic reticulum] => 8 Ubiquitin [cytoplasm] + PAS_c034_0025_misf_G6 [cytoplasm]. PAS_c034_0025_ERADM_sec_Sbh1p_Sss1p_Ssh1p_Cdc48p_Ubx2p_Ufd1p_Npl4p_complex, no gene assigned.
- PAS_c034_0025_COP_coated [endoplasmic reticulum] => PAS_c034_0025_COP_coated [cytoplasm]. PAS_c034_0025_COPII_common_ERGLA_Sec12p_Sar1p_Sec23p_Sec24p_Erv29p COPII formation, no gene assigned.
- H2O [cytoplasm] + GTP [cytoplasm] + PAS_c034_0025_COP_coated [cytoplasm] => H+ [cytoplasm] + Phosphate [cytoplasm] + GDP [cytoplasm] + PAS_c034_0025 [Golgi]. PAS_c034_0025_COPII_common_ERGLA_Ypt1p_Uso1p_bug1p_Bet3p_Bet5p_Trs20p_Trs23p_Trs31p_Trs33p COPII fusion, no gene assigned.
- 2 H2O [cytoplasm] + 2 GTP [cytoplasm] + PAS_c034_0025_mature [Golgi] => 2 H+ [cytoplasm] + 2 Phosphate [cytoplasm] + 2 GDP [cytoplasm] + PAS_c034_0025_mature_COPI_G1 [cytoplasm]. PAS c034 0025 mature GLER COPI formation Arf1p Gea2p Rer1p Erd2p Cop1p Sec26p Sec27p Sec21p Ret2p Sec28p Ret3p, no gene assigned.
- PAS_c034_0025_mature_COPI_G1 [cytoplasm] => PAS_c034_0025_mature [endoplasmic reticulum]. PAS c034 0025 mature GLER COPI uncoating and fission Rer1p Ret2p Cop1p Sec27p Sec21p Bet1p, no gene assigned.
- PAS_c034_0025_mature [endoplasmic reticulum] => PAS_c034_0025_folding [endoplasmic reticulum membrane]. PAS_c034_0025_mature_GLER3_final demand, no gene assigned.
- PAS_c034_0025_folding [endoplasmic reticulum membrane] => CERASE116_no_2_fwd_complex [cytoplasm]. CERASE116_no_2_fwd_complex_formation, no gene assigned.
- PAS_c034_0025_folding [endoplasmic reticulum membrane] => CERASE118_no_2_fwd_complex [cytoplasm]. CERASE118_no_2_fwd_complex_formation, no gene assigned.
- PAS_c034_0025_folding [endoplasmic reticulum membrane] => CERASE16d4_no_2_fwd_complex [cytoplasm]. CERASE16d4_no_2_fwd_complex_formation, no gene assigned.
- PAS_c034_0025_folding [endoplasmic reticulum membrane] => CERASE18d4_no_2_fwd_complex [cytoplasm]. CERASE18d4_no_2_fwd_complex_formation, no gene assigned.
- PAS_c034_0025_folding [endoplasmic reticulum membrane] => CERASE124_no_2_fwd_complex [cytoplasm]. CERASE124_no_2_fwd_complex_formation, no gene assigned.
- PAS_c034_0025_folding [endoplasmic reticulum membrane] => CERASE126_no_2_fwd_complex [cytoplasm]. CERASE126_no_2_fwd_complex_formation, no gene assigned.
- PAS_c034_0025_folding [endoplasmic reticulum membrane] => CERASE224_no_2_fwd_complex [cytoplasm]. CERASE224_no_2_fwd_complex_formation, no gene assigned.
- PAS_c034_0025_folding [endoplasmic reticulum membrane] => CERASE226_no_2_fwd_complex [cytoplasm]. CERASE226_no_2_fwd_complex_formation, no gene assigned.
- 10 H2O [cytoplasm] + 10 ATP [cytoplasm] + PAS_c034_0037_translocate_3 [cytoplasm] => 10 H+ [cytoplasm] + 10 Phosphate [cytoplasm] + 10 ADP [cytoplasm] + PAS_c034_0037 [endoplasmic reticulum]. PAS_c034_0037_Post_translation_PSTA_sec_BIP_NEFS_complex, no gene assigned.
- H2O [cytoplasm] + PAS_c034_0037_translocate_3 [cytoplasm] => PAS_c034_0037 [endoplasmic reticulum] + PAS_c034_0037_sp [endoplasmic reticulum]. PAS_c034_0037_Signal peptidase, no gene assigned.
- PAS_c034_0037_sp [endoplasmic reticulum] => PAS_c034_0037_sp [cytoplasm]. PAS_c034_0037_export sp to cytosol, no gene assigned.
- 8 Ubiquitin_for_Transfer [cytoplasm] + PAS_c034_0037_M9_misf_G5 [endoplasmic reticulum] => 8 Ubiquitin [cytoplasm] + PAS_c034_0037_M9_misf_G6 [cytoplasm]. PAS c034 0037 M9 ERADM sec Sbh1p Sss1p Ssh1p Cdc48p Ubx2p Ufd1p Npl4p complex, no gene assigned.
- PAS_c034_0037_M9_misf_G6 [cytoplasm] => 4 N-Acetyl-D-glucosamine 1-phosphate [cytoplasm] + 14 D-Mannose [endoplasmic reticulum] + PAS_c034_0037_misfolding [cytoplasm]. PAS c034 0037 M9 ERAD sec Dsk2p Rad23p Png1p Uba1p complex, no gene assigned.
- PAS_c034_0037_M8_COP_coated [endoplasmic reticulum] => PAS_c034_0037_M8_COP_coated [cytoplasm]. PAS_c034_0037_M8_COPII_common_ERGLA_Sec12p_Sar1p_Sec23p_Sec24p_Erv29p COPII formation, no gene assigned.
- H2O [cytoplasm] + GTP [cytoplasm] + PAS_c034_0037_M8_COP_coated [cytoplasm] => H+ [cytoplasm] + Phosphate [cytoplasm] + GDP [cytoplasm] + PAS_c034_0037_M8 [Golgi]. PAS_c034_0037_M8_COPII_common_ERGLA_Ypt1p_Uso1p_bug1p_Bet3p_Bet5p_Trs20p_Trs23p_Trs31p_Trs33p COPII fusion, no gene assigned.
- 2 H2O [cytoplasm] + 2 GTP [cytoplasm] + PAS_c034_0037_M8_GNG_G4_mature [Golgi] => 2 H+ [cytoplasm] + 2 Phosphate [cytoplasm] + 2 GDP [cytoplasm] + PAS_c034_0037_M8_GNG_G4_mature_COPI_G1 [cytoplasm]. PAS c034 0037 M8 GNG G4 mature GLER COPI formation Arf1p Gea2p Rer1p Erd2p Cop1p Sec26p Sec27p Sec21p Ret2p Sec28p Ret3p, no gene assigned.
- PAS_c034_0037_M8_GNG_G4_mature_COPI_G1 [cytoplasm] => PAS_c034_0037_mature [endoplasmic reticulum]. PAS c034 0037 M8 GNG G4 mature GLER COPI uncoating and fission Rer1p Ret2p Cop1p Sec27p Sec21p Bet1p, no gene assigned.
- PAS_c034_0037_mature [endoplasmic reticulum] => PAS_c034_0037_folding [endoplasmic reticulum membrane]. PAS_c034_0037_M8_GNG_G4_mature_GLER3_final demand, no gene assigned.
- PAS_c034_0037_folding [endoplasmic reticulum membrane] => GPIMTer_no_14_fwd_complex [cytoplasm]. GPIMTer_no_14_fwd_complex_formation, no gene assigned.
- PAS_c034_0037_folding [endoplasmic reticulum membrane] => H5MTer_no_15_fwd_complex [cytoplasm]. H5MTer_no_15_fwd_complex_formation, no gene assigned.
- 12 H2O [cytoplasm] + 12 ATP [cytoplasm] + PAS_c121_0002_translocate_3 [cytoplasm] => 12 H+ [cytoplasm] + 12 Phosphate [cytoplasm] + 12 ADP [cytoplasm] + PAS_c121_0002 [endoplasmic reticulum]. PAS_c121_0002_Post_translation_PSTA_sec_BIP_NEFS_complex, no gene assigned.
- H2O [cytoplasm] + PAS_c121_0002_translocate_3 [cytoplasm] => PAS_c121_0002 [endoplasmic reticulum] + PAS_c121_0002_sp [endoplasmic reticulum]. PAS_c121_0002_Signal peptidase, no gene assigned.
- PAS_c121_0002_sp [endoplasmic reticulum] => PAS_c121_0002_sp [cytoplasm]. PAS_c121_0002_export sp to cytosol, no gene assigned.
- 8 Ubiquitin_for_Transfer [cytoplasm] + PAS_c121_0002_M9_misf_G5 [endoplasmic reticulum] => 8 Ubiquitin [cytoplasm] + PAS_c121_0002_M9_misf_G6 [cytoplasm]. PAS c121 0002 M9 ERADM sec Sbh1p Sss1p Ssh1p Cdc48p Ubx2p Ufd1p Npl4p complex, no gene assigned.
- PAS_c121_0002_M9_misf_G6 [cytoplasm] => 2 N-Acetyl-D-glucosamine 1-phosphate [cytoplasm] + 7 D-Mannose [endoplasmic reticulum] + PAS_c121_0002_misfolding [cytoplasm]. PAS c121 0002 M9 ERAD sec Dsk2p Rad23p Png1p Uba1p complex, no gene assigned.
- PAS_c121_0002_M8_COP_coated [endoplasmic reticulum] => PAS_c121_0002_M8_COP_coated [cytoplasm]. PAS_c121_0002_M8_COPII_common_ERGLA_Sec12p_Sar1p_Sec23p_Sec24p_Erv29p COPII formation, no gene assigned.
- H2O [cytoplasm] + GTP [cytoplasm] + PAS_c121_0002_M8_COP_coated [cytoplasm] => H+ [cytoplasm] + Phosphate [cytoplasm] + GDP [cytoplasm] + PAS_c121_0002_M8 [Golgi]. PAS_c121_0002_M8_COPII_common_ERGLA_Ypt1p_Uso1p_bug1p_Bet3p_Bet5p_Trs20p_Trs23p_Trs31p_Trs33p COPII fusion, no gene assigned.
- 2 H2O [cytoplasm] + 2 GTP [cytoplasm] + PAS_c121_0002_M8_GNG_G4_mature [Golgi] => 2 H+ [cytoplasm] + 2 Phosphate [cytoplasm] + 2 GDP [cytoplasm] + PAS_c121_0002_M8_GNG_G4_mature_COPI_G1 [cytoplasm]. PAS c121 0002 M8 GNG G4 mature GLER COPI formation Arf1p Gea2p Rer1p Erd2p Cop1p Sec26p Sec27p Sec21p Ret2p Sec28p Ret3p, no gene assigned.
- PAS_c121_0002_M8_GNG_G4_mature_COPI_G1 [cytoplasm] => PAS_c121_0002_mature [endoplasmic reticulum]. PAS c121 0002 M8 GNG G4 mature GLER COPI uncoating and fission Rer1p Ret2p Cop1p Sec27p Sec21p Bet1p, no gene assigned.
- PAS_c121_0002_mature [endoplasmic reticulum] => PAS_c121_0002_folding [endoplasmic reticulum membrane]. PAS_c121_0002_M8_GNG_G4_mature_GLER3_final demand, no gene assigned.
- PAS_c121_0002_folding [endoplasmic reticulum membrane] => G13MT_no_1_fwd_complex [cytoplasm]. G13MT_no_1_fwd_complex_formation, no gene assigned.
- PAS_c121_0002_folding [endoplasmic reticulum membrane] => G16MT_no_1_fwd_complex [cytoplasm]. G16MT_no_1_fwd_complex_formation, no gene assigned.
- 22 H2O [cytoplasm] + 22 ATP [cytoplasm] + PAS_chr1-1_0002_translocate_3 [cytoplasm] => 22 H+ [cytoplasm] + 22 Phosphate [cytoplasm] + 22 ADP [cytoplasm] + PAS_chr1-1_0002 [endoplasmic reticulum]. PAS_chr1-1_0002_Post_translation_PSTA_sec_BIP_NEFS_complex, no gene assigned.
- H2O [cytoplasm] + PAS_chr1-1_0002_translocate_3 [cytoplasm] => PAS_chr1-1_0002 [endoplasmic reticulum] + PAS_chr1-1_0002_sp [endoplasmic reticulum]. PAS_chr1-1_0002_Signal peptidase, no gene assigned.
- PAS_chr1-1_0002_sp [endoplasmic reticulum] => PAS_chr1-1_0002_sp [cytoplasm]. PAS_chr1-1_0002_export sp to cytosol, no gene assigned.
- 8 Ubiquitin_for_Transfer [cytoplasm] + PAS_chr1-1_0002_misf_G5 [endoplasmic reticulum] => 8 Ubiquitin [cytoplasm] + PAS_chr1-1_0002_misf_G6 [cytoplasm]. PAS_chr1-1_0002_Survaliancecplx formation of misfoled protein_Yos9p_Hrd1p_Hrd3p, no gene assigned.
- PAS_chr1-1_0002_COP_coated [endoplasmic reticulum] => PAS_chr1-1_0002_COP_coated [cytoplasm]. PAS_chr1-1_0002_COPII_common_ERGLA_Sec12p_Sar1p_Sec23p_Sec24p_Erv29p COPII formation, no gene assigned.
- H2O [cytoplasm] + GTP [cytoplasm] + PAS_chr1-1_0002_COP_coated [cytoplasm] => H+ [cytoplasm] + Phosphate [cytoplasm] + GDP [cytoplasm] + PAS_chr1-1_0002 [Golgi]. PAS_chr1-1_0002_COPII_common_ERGLA_Ypt1p_Uso1p_bug1p_Bet3p_Bet5p_Trs20p_Trs23p_Trs31p_Trs33p COPII fusion, no gene assigned.
- H2O [cytoplasm] + GTP [cytoplasm] + PAS_chr1-1_0002_mature [Golgi] => H+ [cytoplasm] + Phosphate [cytoplasm] + GDP [cytoplasm] + PAS_chr1-1_0002_folding [cell envelope]. PAS chr1-1 0002 mature LDSV Arf1p Sec3p Sec5p Sec6p Sec8p Sec10p Sec15p Exo70p Exo84p Sec4p Chc1p Clc1p, no gene assigned.
- PAS_chr1-1_0002_folding [cell envelope] => ATPS_no_1_fwd_complex [cytoplasm]. ATPS_no_1_fwd_complex_formation, no gene assigned.
- PAS_chr1-1_0002_folding [cell envelope] => NTP1_no_3_fwd_complex [cytoplasm]. NTP1_no_3_fwd_complex_formation, no gene assigned.
- H2O [cytoplasm] + PAS_chr1-1_0009_translocate_3 [cytoplasm] => PAS_chr1-1_0009 [endoplasmic reticulum] + PAS_chr1-1_0009_sp [endoplasmic reticulum]. PAS_chr1-1_0009 Signal peptidase, no gene assigned.
- PAS_chr1-1_0009_sp [endoplasmic reticulum] => PAS_chr1-1_0009_sp [cytoplasm]. PAS_chr1-1_0009_export sp to cytosol, no gene assigned.
- 8 Ubiquitin_for_Transfer [cytoplasm] + PAS_chr1-1_0009_M9_misf_G5 [endoplasmic reticulum] => 8 Ubiquitin [cytoplasm] + PAS_chr1-1_0009_M9_misf_G6 [cytoplasm]. PAS chr1-1 0009 M9 ERADM sec Sbh1p Sss1p Ssh1p Cdc48p Ubx2p Ufd1p Npl4p complex, no gene assigned.
- PAS_chr1-1_0009_M9_misf_G6 [cytoplasm] => 4 N-Acetyl-D-glucosamine 1-phosphate [cytoplasm] + 14 D-Mannose [endoplasmic reticulum] + PAS_chr1-1_0009_misfolding [cytoplasm]. PAS chr1-1 0009 M9 ERAD sec Dsk2p Rad23p Png1p Uba1p complex, no gene assigned.
- PAS_chr1-1_0009_M8_COP_coated [endoplasmic reticulum] => PAS_chr1-1_0009_M8_COP_coated [cytoplasm]. PAS_chr1-1_0009_M8_COPII_common_ERGLA_Sec12p_Sar1p_Sec23p_Sec24p_Erv29p COPII formation, no gene assigned.
- H2O [cytoplasm] + GTP [cytoplasm] + PAS_chr1-1_0009_M8_COP_coated [cytoplasm] => H+ [cytoplasm] + Phosphate [cytoplasm] + GDP [cytoplasm] + PAS_chr1-1_0009_M8 [Golgi]. PAS_chr1-1_0009_M8_COPII_common_ERGLA_Ypt1p_Uso1p_bug1p_Bet3p_Bet5p_Trs20p_Trs23p_Trs31p_Trs33p COPII fusion, no gene assigned.
- 2 H2O [cytoplasm] + 2 GTP [cytoplasm] + PAS_chr1-1_0009_M8_GNG_G4_mature [Golgi] => 2 H+ [cytoplasm] + 2 Phosphate [cytoplasm] + 2 GDP [cytoplasm] + PAS_chr1-1_0009_M8_GNG_G4_mature_COPI_G1 [cytoplasm]. PAS chr1-1 0009 M8 GNG G4 mature GLER COPI formation Arf1p Gea2p Rer1p Erd2p Cop1p Sec26p Sec27p Sec21p Ret2p Sec28p Ret3p, no gene assigned.
- PAS_chr1-1_0009_M8_GNG_G4_mature_COPI_G1 [cytoplasm] => PAS_chr1-1_0009_mature [endoplasmic reticulum]. PAS chr1-1 0009 M8 GNG G4 mature GLER COPI uncoating and fission Rer1p Ret2p Cop1p Sec27p Sec21p Bet1p, no gene assigned.
- PAS_chr1-1_0009_mature [endoplasmic reticulum] => PAS_chr1-1_0009_folding [endoplasmic reticulum membrane]. PAS_chr1-1_0009_M8_GNG_G4_mature_GLER3_final demand, no gene assigned.
- PAS_chr1-1_0009_folding [endoplasmic reticulum membrane] => plbpc_ppe2_no_2_fwd_complex [cytoplasm]. plbpc_ppe2_no_2_fwd_complex_formation, no gene assigned.
- PAS_chr1-1_0009_folding [endoplasmic reticulum membrane] => LPASE_no_1_fwd_complex [cytoplasm]. LPASE_no_1_fwd_complex_formation, no gene assigned.
- PAS_chr1-1_0009_folding [endoplasmic reticulum membrane] => lplipa2_no_2_fwd_complex [cytoplasm]. lplipa2_no_2_fwd_complex_formation, no gene assigned.
- 14 H2O [cytoplasm] + 14 ATP [cytoplasm] + PAS_chr1-1_0013_translocate_3 [cytoplasm] => 14 H+ [cytoplasm] + 14 Phosphate [cytoplasm] + 14 ADP [cytoplasm] + PAS_chr1-1_0013 [endoplasmic reticulum]. PAS_chr1-1_0013_Post_translation_PSTA_sec_BIP_NEFS_complex, no gene assigned.
- H2O [cytoplasm] + PAS_chr1-1_0013_translocate_3 [cytoplasm] => PAS_chr1-1_0013 [endoplasmic reticulum] + PAS_chr1-1_0013_sp [endoplasmic reticulum]. PAS_chr1-1_0013_Signal peptidase, no gene assigned.
- PAS_chr1-1_0013_sp [endoplasmic reticulum] => PAS_chr1-1_0013_sp [cytoplasm]. PAS_chr1-1_0013_export sp to cytosol, no gene assigned.
- 8 Ubiquitin_for_Transfer [cytoplasm] + PAS_chr1-1_0013_misf_G5 [endoplasmic reticulum] => 8 Ubiquitin [cytoplasm] + PAS_chr1-1_0013_misf_G6 [cytoplasm]. PAS_chr1-1_0013_ERADM_sec_Sbh1p_Sss1p_Ssh1p_Cdc48p_Ubx2p_Ufd1p_Npl4p_complex, no gene assigned.
- PAS_chr1-1_0013_COP_coated [endoplasmic reticulum] => PAS_chr1-1_0013_COP_coated [cytoplasm]. PAS_chr1-1_0013_COPII_common_ERGLA_Sec12p_Sar1p_Sec23p_Sec24p_Erv29p COPII formation, no gene assigned.
- H2O [cytoplasm] + GTP [cytoplasm] + PAS_chr1-1_0013_COP_coated [cytoplasm] => H+ [cytoplasm] + Phosphate [cytoplasm] + GDP [cytoplasm] + PAS_chr1-1_0013 [Golgi]. PAS_chr1-1_0013_COPII_common_ERGLA_Ypt1p_Uso1p_bug1p_Bet3p_Bet5p_Trs20p_Trs23p_Trs31p_Trs33p COPII fusion, no gene assigned.
- 2 H2O [cytoplasm] + 2 GTP [cytoplasm] + PAS_chr1-1_0013_mature [Golgi] => 2 H+ [cytoplasm] + 2 Phosphate [cytoplasm] + 2 GDP [cytoplasm] + PAS_chr1-1_0013_mature_COPI_G1 [cytoplasm]. PAS chr1-1 0013 mature GLER COPI formation Arf1p Gea2p Rer1p Erd2p Cop1p Sec26p Sec27p Sec21p Ret2p Sec28p Ret3p, no gene assigned.
- PAS_chr1-1_0013_mature_COPI_G1 [cytoplasm] => PAS_chr1-1_0013_mature [endoplasmic reticulum]. PAS chr1-1 0013 mature GLER COPI uncoating and fission Rer1p Ret2p Cop1p Sec27p Sec21p Bet1p, no gene assigned.
- PAS_chr1-1_0013_mature [endoplasmic reticulum] => PAS_chr1-1_0013_folding [endoplasmic reticulum membrane]. PAS_chr1-1_0013_mature_GLER3_final demand, no gene assigned.
- PAS_chr1-1_0013_folding [endoplasmic reticulum membrane] => CER8DS16_no_1_fwd_complex [cytoplasm]. CER8DS16_no_1_fwd_complex_formation, no gene assigned.
- PAS_chr1-1_0013_folding [endoplasmic reticulum membrane] => CER8DS18_no_1_fwd_complex [cytoplasm]. CER8DS18_no_1_fwd_complex_formation, no gene assigned.
- PAS_chr1-1_0013_folding [endoplasmic reticulum membrane] => CER8DS2d16_no_1_fwd_complex [cytoplasm]. CER8DS2d16_no_1_fwd_complex_formation, no gene assigned.
- PAS_chr1-1_0013_folding [endoplasmic reticulum membrane] => CER8DS2d18_no_1_fwd_complex [cytoplasm]. CER8DS2d18_no_1_fwd_complex_formation, no gene assigned.
- 13 H2O [cytoplasm] + 13 ATP [cytoplasm] + PAS_chr1-1_0028_translocate_3 [cytoplasm] => 13 H+ [cytoplasm] + 13 Phosphate [cytoplasm] + 13 ADP [cytoplasm] + PAS_chr1-1_0028 [endoplasmic reticulum]. PAS_chr1-1_0028_Post_translation_PSTA_sec_BIP_NEFS_complex, no gene assigned.
- H2O [cytoplasm] + PAS_chr1-1_0028_translocate_3 [cytoplasm] => PAS_chr1-1_0028 [endoplasmic reticulum] + PAS_chr1-1_0028_sp [endoplasmic reticulum]. PAS_chr1-1_0028_Signal peptidase, no gene assigned.
- PAS_chr1-1_0028_sp [endoplasmic reticulum] => PAS_chr1-1_0028_sp [cytoplasm]. PAS_chr1-1_0028_export sp to cytosol, no gene assigned.
- 8 Ubiquitin_for_Transfer [cytoplasm] + PAS_chr1-1_0028_misf_G5 [endoplasmic reticulum] => 8 Ubiquitin [cytoplasm] + PAS_chr1-1_0028_misf_G6 [cytoplasm]. PAS_chr1-1_0028_Survaliancecplx formation of misfoled protein_Yos9p_Hrd1p_Hrd3p, no gene assigned.
- PAS_chr1-1_0028_COP_coated [endoplasmic reticulum] => PAS_chr1-1_0028_COP_coated [cytoplasm]. PAS_chr1-1_0028_COPII_common_ERGLA_Sec12p_Sar1p_Sec23p_Sec24p_Erv29p COPII formation, no gene assigned.
- H2O [cytoplasm] + GTP [cytoplasm] + PAS_chr1-1_0028_COP_coated [cytoplasm] => H+ [cytoplasm] + Phosphate [cytoplasm] + GDP [cytoplasm] + PAS_chr1-1_0028 [Golgi]. PAS_chr1-1_0028_COPII_common_ERGLA_Ypt1p_Uso1p_bug1p_Bet3p_Bet5p_Trs20p_Trs23p_Trs31p_Trs33p COPII fusion, no gene assigned.
- 4 H2O [cytoplasm] + 4 GTP [cytoplasm] + PAS_chr1-1_0028_mature [Golgi] => 4 H+ [cytoplasm] + 4 Phosphate [cytoplasm] + 4 GDP [cytoplasm] + PAS_chr1-1_0028_folding [vacuolar membrane]. PAS_chr1-1_0028_mature_Direct vacuol transit pathway_Apl6p_Aps3p_Apm3p_Apl5p_Vam3p_Clc1p_Chc1p_Arf1p_Swa2p_Vps1p, no gene assigned.
- PAS_chr1-1_0028_folding [vacuolar membrane] => GALt2_no_2_fwd_complex [cytoplasm]. GALt2_no_2_fwd_complex_formation, no gene assigned.
- PAS_chr1-1_0028_folding [vacuolar membrane] => GLCt1_no_2_fwd_complex [cytoplasm]. GLCt1_no_2_fwd_complex_formation, no gene assigned.
- PAS_chr1-1_0028_folding [vacuolar membrane] => GLUt2r_no_5_fwd_complex [cytoplasm]. GLUt2r_no_5_fwd_complex_formation, no gene assigned.
- PAS_chr1-1_0028_folding [vacuolar membrane] => GLUt2r_no_5_rvs_complex [cytoplasm]. GLUt2r_no_5_rvs_complex_formation, no gene assigned.
- 15 H2O [cytoplasm] + 15 ATP [cytoplasm] + PAS_chr1-1_0030_translocate_3 [cytoplasm] => 15 H+ [cytoplasm] + 15 Phosphate [cytoplasm] + 15 ADP [cytoplasm] + PAS_chr1-1_0030 [endoplasmic reticulum]. PAS_chr1-1_0030_Post_translation_PSTA_sec_BIP_NEFS_complex, no gene assigned.
- H2O [cytoplasm] + PAS_chr1-1_0030_translocate_3 [cytoplasm] => PAS_chr1-1_0030 [endoplasmic reticulum] + PAS_chr1-1_0030_sp [endoplasmic reticulum]. PAS_chr1-1_0030_Signal peptidase, no gene assigned.
- PAS_chr1-1_0030_sp [endoplasmic reticulum] => PAS_chr1-1_0030_sp [cytoplasm]. PAS_chr1-1_0030_export sp to cytosol, no gene assigned.
- 8 Ubiquitin_for_Transfer [cytoplasm] + PAS_chr1-1_0030_M9_misf_G5 [endoplasmic reticulum] => 8 Ubiquitin [cytoplasm] + PAS_chr1-1_0030_M9_misf_G6 [cytoplasm]. PAS_chr1-1_0030_M9_Survaliancecplx formation of misfoled protein_Yos9p_Hrd1p_Hrd3p, no gene assigned.
- PAS_chr1-1_0030_M9_misf_G6 [cytoplasm] => 2 N-Acetyl-D-glucosamine 1-phosphate [cytoplasm] + 7 D-Mannose [endoplasmic reticulum] + PAS_chr1-1_0030_misfolding [cytoplasm]. PAS chr1-1 0030 M9 ERAD sec Dsk2p Rad23p Png1p Uba1p complex, no gene assigned.
- PAS_chr1-1_0030_M8_COP_coated [endoplasmic reticulum] => PAS_chr1-1_0030_M8_COP_coated [cytoplasm]. PAS_chr1-1_0030_M8_COPII_common_ERGLA_Sec12p_Sar1p_Sec23p_Sec24p_Erv29p COPII formation, no gene assigned.
- H2O [cytoplasm] + GTP [cytoplasm] + PAS_chr1-1_0030_M8_COP_coated [cytoplasm] => H+ [cytoplasm] + Phosphate [cytoplasm] + GDP [cytoplasm] + PAS_chr1-1_0030_M8 [Golgi]. PAS_chr1-1_0030_M8_COPII_common_ERGLA_Ypt1p_Uso1p_bug1p_Bet3p_Bet5p_Trs20p_Trs23p_Trs31p_Trs33p COPII fusion, no gene assigned.
- H2O [cytoplasm] + GTP [cytoplasm] + PAS_chr1-1_0030_M8_GNG_G4_mature [Golgi] => H+ [cytoplasm] + Phosphate [cytoplasm] + GDP [cytoplasm] + PAS_chr1-1_0030_folding [cell envelope]. PAS chr1-1 0030 M8 GNG G4 mature LDSV Arf1p Sec3p Sec5p Sec6p Sec8p Sec10p Sec15p Exo70p Exo84p Sec4p Chc1p Clc1p, no gene assigned.
- PAS_chr1-1_0030_folding [cell envelope] => ALAt2r_no_4_fwd_complex [cytoplasm]. ALAt2r_no_4_fwd_complex_formation, no gene assigned.
- PAS_chr1-1_0030_folding [cell envelope] => ALAt2r_no_4_rvs_complex [cytoplasm]. ALAt2r_no_4_rvs_complex_formation, no gene assigned.
- PAS_chr1-1_0030_folding [cell envelope] => ARGt2r_no_2_fwd_complex [cytoplasm]. ARGt2r_no_2_fwd_complex_formation, no gene assigned.
- PAS_chr1-1_0030_folding [cell envelope] => ARGt2r_no_2_rvs_complex [cytoplasm]. ARGt2r_no_2_rvs_complex_formation, no gene assigned.
- PAS_chr1-1_0030_folding [cell envelope] => ASNt2r_no_4_fwd_complex [cytoplasm]. ASNt2r_no_4_fwd_complex_formation, no gene assigned.
- PAS_chr1-1_0030_folding [cell envelope] => ASNt2r_no_4_rvs_complex [cytoplasm]. ASNt2r_no_4_rvs_complex_formation, no gene assigned.
- PAS_chr1-1_0030_folding [cell envelope] => ASPt2r_no_3_fwd_complex [cytoplasm]. ASPt2r_no_3_fwd_complex_formation, no gene assigned.
- PAS_chr1-1_0030_folding [cell envelope] => ASPt2r_no_3_rvs_complex [cytoplasm]. ASPt2r_no_3_rvs_complex_formation, no gene assigned.
- PAS_chr1-1_0030_folding [cell envelope] => CYSt2r_no_3_fwd_complex [cytoplasm]. CYSt2r_no_3_fwd_complex_formation, no gene assigned.
- PAS_chr1-1_0030_folding [cell envelope] => CYSt2r_no_3_rvs_complex [cytoplasm]. CYSt2r_no_3_rvs_complex_formation, no gene assigned.
- PAS_chr1-1_0030_folding [cell envelope] => GLNt2r_no_4_fwd_complex [cytoplasm]. GLNt2r_no_4_fwd_complex_formation, no gene assigned.
- PAS_chr1-1_0030_folding [cell envelope] => GLNt2r_no_4_rvs_complex [cytoplasm]. GLNt2r_no_4_rvs_complex_formation, no gene assigned.
- PAS_chr1-1_0030_folding [cell envelope] => GLUt2r_no_4_fwd_complex [cytoplasm]. GLUt2r_no_4_fwd_complex_formation, no gene assigned.
- PAS_chr1-1_0030_folding [cell envelope] => GLUt2r_no_4_rvs_complex [cytoplasm]. GLUt2r_no_4_rvs_complex_formation, no gene assigned.
- PAS_chr1-1_0030_folding [cell envelope] => GLYt2r_no_4_fwd_complex [cytoplasm]. GLYt2r_no_4_fwd_complex_formation, no gene assigned.
- PAS_chr1-1_0030_folding [cell envelope] => GLYt2r_no_4_rvs_complex [cytoplasm]. GLYt2r_no_4_rvs_complex_formation, no gene assigned.
- PAS_chr1-1_0030_folding [cell envelope] => HISt2r_no_3_fwd_complex [cytoplasm]. HISt2r_no_3_fwd_complex_formation, no gene assigned.
- PAS_chr1-1_0030_folding [cell envelope] => HISt2r_no_3_rvs_complex [cytoplasm]. HISt2r_no_3_rvs_complex_formation, no gene assigned.
- PAS_chr1-1_0030_folding [cell envelope] => ILEt2r_no_2_fwd_complex [cytoplasm]. ILEt2r_no_2_fwd_complex_formation, no gene assigned.
- PAS_chr1-1_0030_folding [cell envelope] => ILEt2r_no_2_rvs_complex [cytoplasm]. ILEt2r_no_2_rvs_complex_formation, no gene assigned.
- PAS_chr1-1_0030_folding [cell envelope] => LEUt2r_no_3_fwd_complex [cytoplasm]. LEUt2r_no_3_fwd_complex_formation, no gene assigned.
- PAS_chr1-1_0030_folding [cell envelope] => LEUt2r_no_3_rvs_complex [cytoplasm]. LEUt2r_no_3_rvs_complex_formation, no gene assigned.
- PAS_chr1-1_0030_folding [cell envelope] => LYSt2r_no_1_fwd_complex [cytoplasm]. LYSt2r_no_1_fwd_complex_formation, no gene assigned.
- PAS_chr1-1_0030_folding [cell envelope] => LYSt2r_no_1_rvs_complex [cytoplasm]. LYSt2r_no_1_rvs_complex_formation, no gene assigned.
- PAS_chr1-1_0030_folding [cell envelope] => METt2r_no_5_fwd_complex [cytoplasm]. METt2r_no_5_fwd_complex_formation, no gene assigned.
- PAS_chr1-1_0030_folding [cell envelope] => METt2r_no_5_rvs_complex [cytoplasm]. METt2r_no_5_rvs_complex_formation, no gene assigned.
- PAS_chr1-1_0030_folding [cell envelope] => ORNt2r_no_1_fwd_complex [cytoplasm]. ORNt2r_no_1_fwd_complex_formation, no gene assigned.
- PAS_chr1-1_0030_folding [cell envelope] => ORNt2r_no_1_rvs_complex [cytoplasm]. ORNt2r_no_1_rvs_complex_formation, no gene assigned.
- PAS_chr1-1_0030_folding [cell envelope] => PHEt2r_no_2_fwd_complex [cytoplasm]. PHEt2r_no_2_fwd_complex_formation, no gene assigned.
- PAS_chr1-1_0030_folding [cell envelope] => PHEt2r_no_2_rvs_complex [cytoplasm]. PHEt2r_no_2_rvs_complex_formation, no gene assigned.
- PAS_chr1-1_0030_folding [cell envelope] => PROt2r_no_2_fwd_complex [cytoplasm]. PROt2r_no_2_fwd_complex_formation, no gene assigned.
- PAS_chr1-1_0030_folding [cell envelope] => PROt2r_no_2_rvs_complex [cytoplasm]. PROt2r_no_2_rvs_complex_formation, no gene assigned.
- PAS_chr1-1_0030_folding [cell envelope] => SERt2r_no_5_fwd_complex [cytoplasm]. SERt2r_no_5_fwd_complex_formation, no gene assigned.
- PAS_chr1-1_0030_folding [cell envelope] => SERt2r_no_5_rvs_complex [cytoplasm]. SERt2r_no_5_rvs_complex_formation, no gene assigned.
- PAS_chr1-1_0030_folding [cell envelope] => THRt2r_no_3_fwd_complex [cytoplasm]. THRt2r_no_3_fwd_complex_formation, no gene assigned.
- PAS_chr1-1_0030_folding [cell envelope] => THRt2r_no_3_rvs_complex [cytoplasm]. THRt2r_no_3_rvs_complex_formation, no gene assigned.
- PAS_chr1-1_0030_folding [cell envelope] => TRPt2r_no_2_fwd_complex [cytoplasm]. TRPt2r_no_2_fwd_complex_formation, no gene assigned.
- PAS_chr1-1_0030_folding [cell envelope] => TRPt2r_no_2_rvs_complex [cytoplasm]. TRPt2r_no_2_rvs_complex_formation, no gene assigned.
- PAS_chr1-1_0030_folding [cell envelope] => TYRt2r_no_2_fwd_complex [cytoplasm]. TYRt2r_no_2_fwd_complex_formation, no gene assigned.
- PAS_chr1-1_0030_folding [cell envelope] => TYRt2r_no_2_rvs_complex [cytoplasm]. TYRt2r_no_2_rvs_complex_formation, no gene assigned.
- PAS_chr1-1_0030_folding [cell envelope] => VALt2r_no_2_fwd_complex [cytoplasm]. VALt2r_no_2_fwd_complex_formation, no gene assigned.
- PAS_chr1-1_0030_folding [cell envelope] => VALt2r_no_2_rvs_complex [cytoplasm]. VALt2r_no_2_rvs_complex_formation, no gene assigned.
- H2O [cytoplasm] + PAS_chr1-1_0044_translocate_3 [cytoplasm] => PAS_chr1-1_0044 [endoplasmic reticulum] + PAS_chr1-1_0044_sp [endoplasmic reticulum]. PAS_chr1-1_0044 Signal peptidase, no gene assigned.
- PAS_chr1-1_0044_sp [endoplasmic reticulum] => PAS_chr1-1_0044_sp [cytoplasm]. PAS_chr1-1_0044_export sp to cytosol, no gene assigned.
- 8 Ubiquitin_for_Transfer [cytoplasm] + PAS_chr1-1_0044_OG_M1_M9_misf_G5 [endoplasmic reticulum] => 8 Ubiquitin [cytoplasm] + PAS_chr1-1_0044_OG_M1_M9_misf_G6 [cytoplasm]. PAS chr1-1 0044 OG M1 M9 ERADM sec Sbh1p Sss1p Ssh1p Cdc48p Ubx2p Ufd1p Npl4p complex, no gene assigned.
- PAS_chr1-1_0044_OG_M1_M9_misf_G6 [cytoplasm] => 2 N-Acetyl-D-glucosamine 1-phosphate [cytoplasm] + 8 D-Mannose [endoplasmic reticulum] + PAS_chr1-1_0044_misfolding [cytoplasm]. PAS chr1-1 0044 OG M1 M9 ERAD sec Dsk2p Rad23p Png1p Uba1p complex, no gene assigned.
- PAS_chr1-1_0044_OG_M1_M8_COP_coated [endoplasmic reticulum] => PAS_chr1-1_0044_OG_M1_M8_COP_coated [cytoplasm]. PAS_chr1-1_0044_OG_M1_M8_COPII_common_ERGLA_Sec12p_Sar1p_Sec23p_Sec24p_Erv29p COPII formation, no gene assigned.
- H2O [cytoplasm] + GTP [cytoplasm] + PAS_chr1-1_0044_OG_M1_M8_COP_coated [cytoplasm] => H+ [cytoplasm] + Phosphate [cytoplasm] + GDP [cytoplasm] + PAS_chr1-1_0044_OG_M1_M8 [Golgi]. PAS_chr1-1_0044_OG_M1_M8_COPII_common_ERGLA_Ypt1p_Uso1p_bug1p_Bet3p_Bet5p_Trs20p_Trs23p_Trs31p_Trs33p COPII fusion, no gene assigned.
- 2 H2O [cytoplasm] + 2 GTP [cytoplasm] + PAS_chr1-1_0044_OG_M1_M8_GNG_G4_GOG_G1_mature [Golgi] => 2 H+ [cytoplasm] + 2 Phosphate [cytoplasm] + 2 GDP [cytoplasm] + PAS_chr1-1_0044_OG_M1_M8_GNG_G4_GOG_G1_mature_COPI_G1 [cytoplasm]. PAS chr1-1 0044 OG M1 M8 GNG G4 GOG G1 mature GLER COPI formation Arf1p Gea2p Rer1p Erd2p Cop1p Sec26p Sec27p Sec21p Ret2p Sec28p Ret3p, no gene assigned.
- PAS_chr1-1_0044_OG_M1_M8_GNG_G4_GOG_G1_mature_COPI_G1 [cytoplasm] => PAS_chr1-1_0044_mature [endoplasmic reticulum]. PAS chr1-1 0044 OG M1 M8 GNG G4 GOG G1 mature GLER COPI uncoating and fission Rer1p Ret2p Cop1p Sec27p Sec21p Bet1p, no gene assigned.
- PAS_chr1-1_0044_mature [endoplasmic reticulum] => PAS_chr1-1_0044_folding [endoplasmic reticulum membrane]. PAS_chr1-1_0044_OG_M1_M8_GNG_G4_GOG_G1_mature_GLER3_final demand, no gene assigned.
- PAS_chr1-1_0044_folding [endoplasmic reticulum membrane] => ACGPID_no_1_fwd_complex [cytoplasm]. ACGPID_no_1_fwd_complex_formation, no gene assigned.
- PAS_chr1-1_0047_peptide [cytoplasm] => PAS_chr1-1_0047_peptide [mitochondrion]. Importing PAS_chr1-1_0047 into m, no gene assigned.
- PAS_chr1-1_0047_subunit [mitochondrion] => PAS_chr1-1_0047_subunit [cytoplasm]. export PAS_chr1-1_0047 subunit from m, no gene assigned.
- PAS_chr1-1_0047_subunit [mitochondrion] => PAS_chr1-1_0047_subunit [cytoplasm]. export PAS_chr1-1_0047 subunit from m, no gene assigned.
- PAS_chr1-1_0050_peptide [cytoplasm] => PAS_chr1-1_0050_peptide [mitochondrion]. Importing PAS_chr1-1_0050 into m, no gene assigned.
- PAS_chr1-1_0050_subunit [mitochondrion] => PAS_chr1-1_0050_subunit [cytoplasm]. export PAS_chr1-1_0050 subunit from m, no gene assigned.
- PAS_chr1-1_0050_subunit [mitochondrion] => PAS_chr1-1_0050_subunit [cytoplasm]. export PAS_chr1-1_0050 subunit from m, no gene assigned.
- 17 H2O [cytoplasm] + 17 ATP [cytoplasm] + PAS_chr1-1_0063_translocate_3 [cytoplasm] => 17 H+ [cytoplasm] + 17 Phosphate [cytoplasm] + 17 ADP [cytoplasm] + PAS_chr1-1_0063 [endoplasmic reticulum]. PAS_chr1-1_0063_Post_translation_PSTA_sec_BIP_NEFS_complex, no gene assigned.
- H2O [cytoplasm] + PAS_chr1-1_0063_translocate_3 [cytoplasm] => PAS_chr1-1_0063 [endoplasmic reticulum] + PAS_chr1-1_0063_sp [endoplasmic reticulum]. PAS_chr1-1_0063_Signal peptidase, no gene assigned.
- PAS_chr1-1_0063_sp [endoplasmic reticulum] => PAS_chr1-1_0063_sp [cytoplasm]. PAS_chr1-1_0063_export sp to cytosol, no gene assigned.
- 8 Ubiquitin_for_Transfer [cytoplasm] + PAS_chr1-1_0063_misf_G5 [endoplasmic reticulum] => 8 Ubiquitin [cytoplasm] + PAS_chr1-1_0063_misf_G6 [cytoplasm]. PAS_chr1-1_0063_ERADM_sec_Sbh1p_Sss1p_Ssh1p_Cdc48p_Ubx2p_Ufd1p_Npl4p_complex, no gene assigned.
- PAS_chr1-1_0063_COP_coated [endoplasmic reticulum] => PAS_chr1-1_0063_COP_coated [cytoplasm]. PAS_chr1-1_0063_COPII_common_ERGLA_Sec12p_Sar1p_Sec23p_Sec24p_Erv29p COPII formation, no gene assigned.
- H2O [cytoplasm] + GTP [cytoplasm] + PAS_chr1-1_0063_COP_coated [cytoplasm] => H+ [cytoplasm] + Phosphate [cytoplasm] + GDP [cytoplasm] + PAS_chr1-1_0063 [Golgi]. PAS_chr1-1_0063_COPII_common_ERGLA_Ypt1p_Uso1p_bug1p_Bet3p_Bet5p_Trs20p_Trs23p_Trs31p_Trs33p COPII fusion, no gene assigned.
- 2 H2O [cytoplasm] + 2 GTP [cytoplasm] + PAS_chr1-1_0063_mature [Golgi] => 2 H+ [cytoplasm] + 2 Phosphate [cytoplasm] + 2 GDP [cytoplasm] + PAS_chr1-1_0063_mature_COPI_G1 [cytoplasm]. PAS chr1-1 0063 mature GLER COPI formation Arf1p Gea2p Rer1p Erd2p Cop1p Sec26p Sec27p Sec21p Ret2p Sec28p Ret3p, no gene assigned.
- PAS_chr1-1_0063_mature_COPI_G1 [cytoplasm] => PAS_chr1-1_0063_mature [endoplasmic reticulum]. PAS chr1-1 0063 mature GLER COPI uncoating and fission Rer1p Ret2p Cop1p Sec27p Sec21p Bet1p, no gene assigned.
- PAS_chr1-1_0063_mature [endoplasmic reticulum] => PAS_chr1-1_0063_folding [endoplasmic reticulum membrane]. PAS_chr1-1_0063_mature_GLER3_final demand, no gene assigned.
- PAS_chr1-1_0063_folding [endoplasmic reticulum membrane] => NTP10_no_1_fwd_complex [cytoplasm]. NTP10_no_1_fwd_complex_formation, no gene assigned.
- PAS_chr1-1_0063_folding [endoplasmic reticulum membrane] => NTP5_no_1_fwd_complex [cytoplasm]. NTP5_no_1_fwd_complex_formation, no gene assigned.
- PAS_chr1-1_0063_folding [endoplasmic reticulum membrane] => NTP7_no_1_fwd_complex [cytoplasm]. NTP7_no_1_fwd_complex_formation, no gene assigned.
- PAS_chr1-1_0063_folding [endoplasmic reticulum membrane] => NTP9_no_1_fwd_complex [cytoplasm]. NTP9_no_1_fwd_complex_formation, no gene assigned.
- PAS_chr1-1_0063_folding [endoplasmic reticulum membrane] => NDP11_no_1_fwd_complex [cytoplasm]. NDP11_no_1_fwd_complex_formation, no gene assigned.
- PAS_chr1-1_0063_folding [endoplasmic reticulum membrane] => NDP10_no_1_fwd_complex [cytoplasm]. NDP10_no_1_fwd_complex_formation, no gene assigned.
- PAS_chr1-1_0063_folding [endoplasmic reticulum membrane] => NDP12_no_1_fwd_complex [cytoplasm]. NDP12_no_1_fwd_complex_formation, no gene assigned.
- PAS_chr1-1_0063_folding [endoplasmic reticulum membrane] => NTP4_no_1_fwd_complex [cytoplasm]. NTP4_no_1_fwd_complex_formation, no gene assigned.
- PAS_chr1-1_0063_folding [endoplasmic reticulum membrane] => ATPH1_no_1_fwd_complex [cytoplasm]. ATPH1_no_1_fwd_complex_formation, no gene assigned.
- PAS_chr1-1_0063_folding [endoplasmic reticulum membrane] => NDP1_no_1_fwd_complex [cytoplasm]. NDP1_no_1_fwd_complex_formation, no gene assigned.

Subsystem: Transport